AGORA2 Staphylococcus aureus subsp aureus ATCC 51811: Heme synthesis
Organism: Staphylococcus aureus subsp aureus ATCC 51811
10 reactions and 10 genes.

- L-Glutamate 1-semialdehyde <-> 5-Amino-4-oxopentanoate in the cytosol. glutamate-1-semialdehyde aminotransferase (EC 5.4.3.8), encoded by HMPREF0782_RS15740 or HMPREF0782_RS05080. MetaNetX MNXR2422.
- 2 5-Amino-4-oxopentanoate -> 2 Water + proton + Porphobilinogen in the cytosol. Porphobilinogen Synthase (EC 4.2.1.24), encoded by HMPREF0782_RS05075. Rhea 24067; KEGG R00036; MetaNetX MNXR103095.
- Water + 4 Porphobilinogen -> Hydroxymethylbilane + 4 Ammonium in the cytosol. Hydroxymethylbilane Synthase (EC 2.5.1.61, 4.3.1.8), encoded by HMPREF0782_RS05065. Rhea 13188; KEGG R00084; MetaNetX MNXR100658.
- Hydroxymethylbilane -> Water + Uroporphyrinogen III in the cytosol. Uroporphyrinogen-Iii Synthase (EC 4.2.1.75), encoded by HMPREF0782_RS05070. KEGG R03165; MetaNetX MNXR105139.
- 4 proton + Uroporphyrinogen III -> 4 Carbon dioxide + Coproporphyrinogen III in the cytosol. Uroporphyrinogen Decarboxylase (Uroporphyrinogen Iii) (EC 4.1.1.37), encoded by HMPREF0782_RS04245. KEGG R03197; MetaNetX MNXR105140.
- Coproporphyrinogen III + 2 proton + O2 -> 2 Carbon dioxide + 2 Water + Protoporphyrinogen IX in the cytosol. Coproporphyrinogen Oxidase (O2 Required) (EC 1.3.3.3), encoded by HMPREF0782_RS05440. Rhea 18260; KEGG R03220; MetaNetX MNXR96880.
- 3 O2 + 2 Protoporphyrinogen IX -> 6 Water + 2 Protoporphyrin in the cytosol. protoporphyrin hydrolase (EC 1.3.3.4), encoded by HMPREF0782_RS04255. MetaNetX MNXR69777.
- Fe2+ + Protoporphyrin -> 2 proton + Protoheme in the cytosol. Ferrochelatase, Cytosol, encoded by HMPREF0782_RS04250. MetaNetX MNXR70157.
- Farnesyl diphosphate + Water + Protoheme -> Heme O + Diphosphate in the cytosol. Heme O synthase (EC 2.5.1.-), encoded by HMPREF0782_RS08020. MetaNetX MNXR83103.
- UroporphyrinogenI + 4 proton -> 4 Carbon dioxide + Coproporphyrinogen I in the cytosol. uroporphyrinogen decarboxylase (uroporphyrinogen I) (EC 4.1.1.37), encoded by HMPREF0782_RS04245. MetaNetX MNXR5289.

Genes: HMPREF0782_RS05440, HMPREF0782_RS04250, HMPREF0782_RS15740, HMPREF0782_RS05080, HMPREF0782_RS08020, HMPREF0782_RS05065, HMPREF0782_RS05075, HMPREF0782_RS04255, HMPREF0782_RS05070, HMPREF0782_RS04245